Lactobacillus salivarius str. Ren (Tjmoutinho/Lactobacillus): Reactions with no subsystem (part 1 of 2)
Organism: Ligilactobacillus salivarius str. Ren
271 reactions and 201 genes.

1. N-Acyl-L-aspartate amidohydrolase (rxn00390_c), EC 3.5.1.15
   H2O + N-Acyl-L-aspartate <-> L-Aspartate + Carboxylic acid  (cytosol)
   Genes: 1194971_._3_._peg_._1436 or 1194971_._3_._peg_._1919

2. aminopeptidase (rxn12637_c), EC 3.4.13.18
   H2O + gly-asp-L <-> Glycine + L-Aspartate  (cytosol)
   Genes: 1194971_._3_._peg_._1207 or 1194971_._3_._peg_._1031

3. Gly-Phe aminopeptidase (rxn12846_c), EC 3.4.11.2
   H2O + Gly-Phe <-> Glycine + L-Phenylalanine  (cytosol)
   Genes: 1194971_._3_._peg_._1207 or 1194971_._3_._peg_._1031

4. aminopeptidase (rxn12641_c), EC 3.4.13.18
   H2O + L-alanylglycine <-> Glycine + L-Alanine  (cytosol)
   Genes: 1194971_._3_._peg_._1207 or 1194971_._3_._peg_._1031

5. Gly-Try aminopeptidase (rxn12847_c), EC 3.4.11.2
   H2O + Gly-Tyr <-> Glycine + L-Tyrosine  (cytosol)
   Genes: 1194971_._3_._peg_._1207 or 1194971_._3_._peg_._1031

6. aminopeptidase (rxn12646_c), EC 3.4.13.18
   H2O + Gly-Gln <-> Glycine + L-Glutamine  (cytosol)
   Genes: 1194971_._3_._peg_._1207 or 1194971_._3_._peg_._1031

7. Gly-Cys aminopeptidase (rxn12844_c), EC 3.4.11.2
   H2O + Gly-Cys <-> Glycine + L-Cysteine  (cytosol)
   Genes: 1194971_._3_._peg_._1207 or 1194971_._3_._peg_._1031

8. methionyl aminopeptidase (rxn12634_c)
   H2O + gly-glu-L <-> L-Glutamate + Glycine  (cytosol)
   Genes: 1194971_._3_._peg_._1207 or 1194971_._3_._peg_._1031

9. 10-Formyltetrahydrofolate:L-glutamate ligase (ADP-forming) (rxn01210_c), EC 6.3.2.12, 6.3.2.17
   ATP + L-Glutamate + 10-Formyltetrahydrofolate -> ADP + Phosphate + H+ + 10-Formyl-THF-L-glutamate  (cytosol)
   Genes: 1194971_._3_._peg_._1018 and 1194971_._3_._peg_._1018

10. methionyl aminopeptidase (rxn12640_c)
   H2O + ala-L-glu-L <-> L-Glutamate + L-Alanine  (cytosol)
   Genes: 1194971_._3_._peg_._1207 or 1194971_._3_._peg_._1031

11. 4-Hydroxy-L-glutamate:2-oxoglutarate aminotransferase (rxn02339_c), EC 2.6.1.23
   2-Oxoglutarate + 4-Hydroxy-L-glutamate <-> L-Glutamate + 4-Hydroxy-2-oxoglutarate  (cytosol)
   Genes: 1194971_._3_._peg_._1425 or 1194971_._3_._peg_._243 or 1194971_._3_._peg_._696

12. ATP:L-glutamate 1-phosphotransferase (rxn00181_c), EC 2.7.2.13
   ATP + L-Glutamate + H+ <-> ADP + L-Glutamyl 1-phosphate  (cytosol)
   Genes: 1194971_._3_._peg_._1115

13. GramPositiveBiomass auto biomass (bio1)
   41.2914 ATP + 0.00793966 NAD + 0.00793966 NADP + 0.00793966 CoA + 0.00793966 FAD + 0.00793966 Pyridoxal phosphate + 0.00793966 S-Adenosyl-L-methionine + 0.261005 L-Glutamate + 0.00793966 Heme + 0.00793966 Mn2+ + 0.409331 Glycine + 0.00793966 Zn2+ + 0.267561 L-Alanine + 0.0424026 GTP + 0.323695 L-Lysine + 0.148326 L-Aspartate + 0.00793966 GSH + 0.00793966 Sulfate + 0.193398 L-Arginine + 0.0261242 CTP + 0.261005 L-Glutamine + 0.216753 L-Serine + 0.00793966 TPP + 0.00793966 Cu2+ + 0.113498 L-Methionine + 0.0282247 UTP + 0.00793966 Ca2+ + 0.0544956 L-Tryptophan + 0.176189 L-Phenylalanine + 41.257 H+ + 0.11104 L-Tyrosine + 0.056954 L-Cysteine + 0.00793966 Tetrahydrofolate + 0.00793966 Cl- + 0.34746 L-Leucine + 0.0179976 dATP + 0.00793966 Putrescine + 0.0819482 L-Histidine + 0.161028 L-Proline + 0.148326 L-Asparagine + 0.00793966 Co2+ + 0.307716 L-Valine + 0.186842 L-Threonine + 0.00793966 Calomide + 0.00793966 10-Formyltetrahydrofolate + 0.00793966 K+ + 0.00793966 Riboflavin + 0.00888052 dGTP + 0.00793966 Mg + 0.00793966 Spermidine + 0.270429 L-Isoleucine + 0.00793966 5-Methyltetrahydrofolate + 0.00888052 dCTP + 0.0179976 TTP + 0.00793966 Siroheme + 0.00180606 Bactoprenyl diphosphate + 0.00793966 Fe2+ + 0.00793966 fe3 + 0.00180606 tcam + 0.00793966 ACP + 0.00793966 2-Demethylmenaquinone 8 + 0.00793966 Menaquinone 8 + 0.00858713 phosphatidylethanolamine dioctadecanoyl + 0.00858713 Phosphatidylglycerol dioctadecanoyl + 0.00793966 Ubiquinone-8 + 0.00180606 Peptidoglycan polymer (n subunits) + 0.00180606 glycerol teichoic acid (n=45), linked, unsubstituted + 0.00180606 glycerol teichoic acid (n=45), linked, D-ala substituted + 0.00180606 glycerol teichoic acid (n=45), linked, glucose substituted + 0.00858713 Diisoheptadecanoylphosphatidylethanolamine + 0.00858713 Dianteisoheptadecanoylphosphatidylethanolamine + 0.00858713 Diisoheptadecanoylphosphatidylglycerol + 0.00858713 Dianteisoheptadecanoylphosphatidylglycerol + 0.00180606 Stearoyllipoteichoic acid (n=24), linked, unsubstituted + 0.00180606 Isoheptadecanoyllipoteichoic acid (n=24), linked, unsubstituted + 0.00180606 Anteisoheptadecanoyllipoteichoic acid (n=24), linked, unsubstituted + 0.00180606 Stearoyllipoteichoic acid (n=24), linked, glucose substituted + 0.00180606 Isoheptadecanoyllipoteichoic acid (n=24), linked, glucose substituted + 0.00180606 Anteisoheptadecanoyllipoteichoic acid (n=24), linked, glucose substituted + 0.00180606 Stearoyllipoteichoic acid (n=24), linked, N-acetyl-D-glucosamine + 0.00180606 Isoheptadecanoyllipoteichoic acid (n=24), linked, N-acetyl-D-glucosamine + 0.00180606 Anteisoheptadecanoyllipoteichoic acid (n=24), linked, N-acetyl-D-glucosamine + 0.00180606 Stearoyllipoteichoic acid (n=24), linked, D-alanine substituted + 0.00180606 Isoheptadecanoyllipoteichoic acid (n=24), linked, D-alanine substituted + 0.00180606 Anteisoheptadecanoyllipoteichoic acid (n=24), linked, D-alanine substituted + 0.00858713 Stearoylcardiolipin (B. subtilis) + 0.00858713 Isoheptadecanoylcardiolipin (B. subtilis) + 0.00858713 Anteisoheptadecanoylcardiolipin (B. subtilis) + Protein biosynthesis + DNA replication + RNA transcription -> 45.354 H2O + 41.257 ADP + 41.2491 Phosphate + 0.184902 PPi + 0.00793966 Dimethylbenzimidazole + 0.00793966 Cobinamide + Biomass + 0.00793966 apo-ACP + 0.00722423 Peptidoglycan polymer (n-1 subunits)  (cytosol)

14. Peptidoglycan subunit synthesis (rxn10199_c)
   Undecaprenyl-diphospho-N-acetylmuramoyl--N-acetylglucosamine-L-ala-D-glu-meso-2-6-diaminopimeloyl-D-ala-D-ala + Peptidoglycan polymer (n-1 subunits) <-> Bactoprenyl diphosphate + Peptidoglycan polymer (n subunits)  (cytosol)
   Genes: 1194971_._3_._peg_._481 or 1194971_._3_._peg_._882

15. Teichoic acid (glucose substituted) export (rxn10195_c), EC 3.6.3.40
   Prenol-45n teichoic acid-glucose substituted + Peptidoglycan polymer (n-1 subunits) -> H+ + Undecaprenylphosphate + glycerol teichoic acid (n=45), linked, glucose substituted  (cytosol)

16. Teichoic acid (D-alanine substituted) export (rxn10196_c), EC 3.6.3.40
   Prenol-45n teichoic acid-alanine substituted + Peptidoglycan polymer (n-1 subunits) -> H+ + Undecaprenylphosphate + glycerol teichoic acid (n=45), linked, D-ala substituted  (cytosol)

17. Teichoic acid (unsubstituted) export (rxn10194_c), EC 3.6.3.40
   Prenol-45n teichoic acid + Peptidoglycan polymer (n-1 subunits) -> H+ + Undecaprenylphosphate + glycerol teichoic acid (n=45), linked, unsubstituted  (cytosol)

18. methionyl aminopeptidase (rxn12644_c)
   H2O + ala-L-Thr-L <-> L-Alanine + L-Threonine  (cytosol)
   Genes: 1194971_._3_._peg_._1207 or 1194971_._3_._peg_._1031

19. aminopeptidase (rxn12639_c), EC 3.4.13.18
   H2O + Ala-Gln <-> L-Alanine + L-Glutamine  (cytosol)
   Genes: 1194971_._3_._peg_._1207 or 1194971_._3_._peg_._1031

20. aminopeptidase (rxn12633_c), EC 3.4.13.18
   H2O + ala-L-asp-L <-> L-Alanine + L-Aspartate  (cytosol)
   Genes: 1194971_._3_._peg_._1207 or 1194971_._3_._peg_._1031

21. aminopeptidase (rxn12642_c), EC 3.4.13.18
   H2O + Ala-His <-> L-Alanine + L-Histidine  (cytosol)
   Genes: 1194971_._3_._peg_._1207 or 1194971_._3_._peg_._1031

22. methionyl aminopeptidase (rxn12636_c)
   H2O + H+ + met-L-ala-L <-> L-Alanine + L-Methionine  (cytosol)
   Genes: 1194971_._3_._peg_._1207 or 1194971_._3_._peg_._1031

23. aminopeptidase (rxn12635_c), EC 3.4.13.18
   H2O + Gly-Met <-> Glycine + L-Methionine  (cytosol)
   Genes: 1194971_._3_._peg_._1207 or 1194971_._3_._peg_._1031

24. Gly-Leu aminopeptidase (rxn12845_c), EC 3.4.11.2
   H2O + Gly-Leu <-> Glycine + L-Leucine  (cytosol)
   Genes: 1194971_._3_._peg_._1207 or 1194971_._3_._peg_._1031

25. Glycodeoxycholate amidohydrolase (rxn03094_c), EC 3.5.1.24
   H2O + Glycodeoxycholate <-> Glycine + Deoxycholate  (cytosol)
   Genes: 1194971_._3_._peg_._1248 or 1194971_._3_._peg_._850

26. methionyl aminopeptidase (rxn12645_c)
   H2O + gly-asn-L <-> Glycine + L-Asparagine  (cytosol)
   Genes: 1194971_._3_._peg_._1207 or 1194971_._3_._peg_._1031

27. Taurodeoxycholate amidohydrolase (rxn03095_c), EC 3.5.1.24
   H2O + Taurodeoxycholate <-> Taurine + Deoxycholate  (cytosol)
   Genes: 1194971_._3_._peg_._1248 or 1194971_._3_._peg_._850

28. thiazole phosphate synthesis (rxn09310_c)
   ATP + L-Tyrosine + L-Cysteine + 1-deoxy-D-xylulose5-phosphate -> H2O + CO2 + PPi + AMP + L-Alanine + 2 H+ + 4-Methyl-5--2-phosphoethyl-thiazole + 4-Hydroxy-benzylalcohol  (cytosol)
   Genes: 1194971_._3_._peg_._807

29. O-Acylcarnitine acylhydrolase (rxn06062_c), EC 3.1.1.28
   H2O + O-Acylcarnitine <-> Carboxylic acid + H+ + Carnitine  (cytosol)
   Genes: 1194971_._3_._peg_._1092

30. Acyl-CoA hydrolase (rxn05824_c), EC 3.1.2.18, 3.1.2.19, 3.1.2.20
   H2O + Acyl-CoA <-> CoA + Carboxylic acid + 2 H+  (cytosol)
   Genes: 1194971_._3_._peg_._1666

31. rxn07056 (rxn07056_c), EC 3.5.1.1, 3.5.1.12, 3.5.1.19
   H2O + Amide <-> NH3 + Carboxylic acid  (cytosol)
   Genes: 1194971_._3_._peg_._1742 or 1194971_._3_._peg_._527

32. [Acyl-carrier-protein] acetyltransferase (rxn05457_c)
   CoA + Myristoyl-ACP <-> Myristoyl-CoA + ACP  (cytosol)
   Genes: 1194971_._3_._peg_._463

33. stearyl-ACP:[acyl-carrier-protein] transferase (rxn05459_c), EC 2.3.1.3
   CoA + H+ + Octodecanoyl-ACP <-> strcoa + ACP  (cytosol)
   Genes: 1194971_._3_._peg_._463

34. 13-methyl-tetra-decanoyl-ACP:[acyl-carrier-protein] transferase (rxn05453_c), EC 2.3.1.0
   CoA + 2 H+ + 13-methyl-tetra-decanoyl-ACP <-> fa3coa + ACP  (cytosol)
   Genes: 1194971_._3_._peg_._463

35. 2-methylbutanoyl-CoA:[acyl-carrier-protein] transferase (rxn05358_c), EC 2.3.1.0
   2-Methylbutyryl-CoA + ACP <-> CoA + H+ + 2-methylbutyryl-ACP  (cytosol)
   Genes: 1194971_._3_._peg_._463

36. 4-methyl-3-oxo-hexanoyl-ACP:malonyl-[acyl-carrier-protein] C-acyltransferase (decarboxylating) (rxn05359_c), EC 2.3.1.0
   Malonyl-acyl-carrierprotein- + 2-methylbutyryl-ACP -> CO2 + ACP + 4-methyl-3-oxo-hexanoyl-ACP  (cytosol)
   Genes: (1194971_._3_._peg_._1195 or 1194971_._3_._peg_._461) and 1194971_._3_._peg_._465

37. 2-methylpropionyl-CoA:[acyl-carrier-protein] transferase (rxn05408_c), EC 2.3.1.0
   Isobutyryl-CoA + ACP <-> CoA + H+ + isobutyryl-ACP  (cytosol)
   Genes: 1194971_._3_._peg_._463

38. 2-methylpropionyl-ACP:malonyl-[acyl-carrier-protein] C-acyltransferase (decarboxylating) (rxn05409_c), EC 2.3.1.0
   Malonyl-acyl-carrierprotein- + isobutyryl-ACP -> CO2 + ACP + 4-methyl-3-oxo-pentanoyl-ACP  (cytosol)
   Genes: (1194971_._3_._peg_._1195 or 1194971_._3_._peg_._461) and 1194971_._3_._peg_._465

39. 14-methyl-hexa-decanoyl-ACP:[acyl-carrier-protein] transferase (rxn05452_c), EC 2.3.1.0
   CoA + 2 H+ + 14-methyl-hexa-decanoyl-ACP <-> fa12coa + ACP  (cytosol)
   Genes: 1194971_._3_._peg_._463

40. anteisoheptadecanoyl-1-acylglycerol-3-phosphate O-acyltransferase (rxn10215_c), EC 2.3.1.51
   fa12coa + 1-anteisoheptadecanoyl-sn-glycerol 3-phosphate -> CoA + H+ + 1,2-dianteisoheptadecanoyl-sn-glycerol 3-phosphate  (cytosol)

41. anteisoheptadecanoyl-Diacylglycerol kinase (rxn10254_c), EC 2.7.1.107
   ATP + 1,2-Dianteisoheptadecanoyl-sn-glycerol <-> ADP + 1,2-dianteisoheptadecanoyl-sn-glycerol 3-phosphate  (cytosol)
   Genes: 1194971_._3_._peg_._847

42. anteisoheptadecanoyl-phosphatidate cytidylyltransferase (rxn10221_c), EC 2.7.7.41
   CTP + 1,2-dianteisoheptadecanoyl-sn-glycerol 3-phosphate <-> PPi + H+ + CDP-1,2-dianteisoheptadecanoylglycerol  (cytosol)
   Genes: 1194971_._3_._peg_._573

43. anteisoheptadecanoyl-CDPdiacylglycerol:sn-glycerol-3-phosphate 3-phosphatidyltransferase (rxn10260_c), EC 2.7.8.5
   Glycerol-3-phosphate + CDP-1,2-dianteisoheptadecanoylglycerol <-> CMP + Dianteisoheptadecanoylphosphatidylglycerophosphate  (cytosol)
   Genes: 1194971_._3_._peg_._1080

44. anteisoheptadecanoyl-Phosphatidylglycerophosphate phosphohydrolase (rxn10266_c), EC 3.1.3.27
   H2O + Dianteisoheptadecanoylphosphatidylglycerophosphate -> Phosphate + H+ + Dianteisoheptadecanoylphosphatidylglycerol  (cytosol)

45. anteisoheptadecanoyl-cardiolipin synthase (rxn10338_c)
   2 Dianteisoheptadecanoylphosphatidylglycerol -> Glycerol + Anteisoheptadecanoylcardiolipin (B. subtilis)  (cytosol)

46. Glycerophosphodiester phosphodiesterase (Glycerophosphoglycerol) (rxn08669_c), EC 3.1.4.46
   H2O + Glycerophosphoglycerol <-> H+ + Glycerol-3-phosphate + Glycerol  (cytosol)
   Genes: 1194971_._3_._peg_._1533 or 1194971_._3_._peg_._1645

47. isopentadecanoyl-CDPdiacylglycerol:sn-glycerol-3-phosphate 3-phosphatidyltransferase (rxn10262_c), EC 2.7.8.5
   Glycerol-3-phosphate + CDP-1,2-diisopentadecanoylglycerol <-> CMP + Diisopentadecanoylphosphatidylglycerophosphate  (cytosol)
   Genes: 1194971_._3_._peg_._1080

48. anteisopentadecanoyl-CDPdiacylglycerol:sn-glycerol-3-phosphate 3-phosphatidyltransferase (rxn10263_c), EC 2.7.8.5
   Glycerol-3-phosphate + CDP-1,2-dianteisopentadecanoylglycerol <-> CMP + Dianteisopentadecanoylphosphatidylglycerophosphate  (cytosol)
   Genes: 1194971_._3_._peg_._1080

49. Phosphatidylglycerol synthase (n-C16:0) (rxn09111_c), EC 2.7.8.5
   Glycerol-3-phosphate + CDP-1,2-dihexadecanoylglycerol <-> CMP + Phosphatidylglycerophosphate dihexadecanoyl  (cytosol)
   Genes: 1194971_._3_._peg_._1080

50. Phosphatidylglycerol synthase (n-C18:1) (rxn09114_c), EC 2.7.8.5
   Glycerol-3-phosphate + CDP-1,2-dioctadec-11-enoylglycerol <-> CMP + Phosphatidylglycerophosphate dioctadec-11-enoyl  (cytosol)
   Genes: 1194971_._3_._peg_._1080

51. isohexadecanoyl-CDPdiacylglycerol:sn-glycerol-3-phosphate 3-phosphatidyltransferase (rxn10264_c), EC 2.7.8.5
   Glycerol-3-phosphate + CDP-1,2-diisohexadecanoylglycerol <-> CMP + Diisohexadecanoylphosphatidylglycerophosphate  (cytosol)
   Genes: 1194971_._3_._peg_._1080

52. glycerol-3-phosphate dehydrogenase (menaquinone-8) (rxn08557_c), EC 1.1.99.5
   Glycerol-3-phosphate + Menaquinone 8 -> Glycerone-phosphate + Menaquinol 8  (cytosol)
   Genes: 1194971_._3_._peg_._118

53. Glycerone phosphate phosphohydrolase (alkaline optimum) (rxn00743_c), EC 3.1.3.1, 3.1.3.2
   H2O + Glycerone-phosphate -> Phosphate + Glycerone  (cytosol)
   Genes: 1194971_._3_._peg_._1260

54. Phosphatidylglycerol synthase (n-C18:0) (rxn09113_c), EC 2.7.8.5
   Glycerol-3-phosphate + CDP-1,2-dioctadecanoylglycerol <-> CMP + Phosphatidylglycerophosphate dioctadecanoyl  (cytosol)
   Genes: 1194971_._3_._peg_._1080

55. Phosphatidylglycerol synthase (n-C14:1) (rxn09110_c), EC 2.7.8.5
   Glycerol-3-phosphate + CDP-1,2-ditetradec-7-enoylglycerol <-> CMP + Phosphatidylglycerophosphate ditetradec-7-enoyl  (cytosol)
   Genes: 1194971_._3_._peg_._1080

56. Phosphatidylglycerol synthase (n-C14:0) (rxn09109_c), EC 2.7.8.5
   Glycerol-3-phosphate + CDP-1,2-ditetradecanoylglycerol <-> CMP + Phosphatidylglycerophosphate ditetradecanoyl  (cytosol)
   Genes: 1194971_._3_._peg_._1080

57. isoheptadecanoyl-CDPdiacylglycerol:sn-glycerol-3-phosphate 3-phosphatidyltransferase (rxn10259_c), EC 2.7.8.5
   Glycerol-3-phosphate + CDP-1,2-diisoheptadecanoylglycerol <-> CMP + Diisoheptadecanoylphosphatidylglycerophosphate  (cytosol)
   Genes: 1194971_._3_._peg_._1080

58. isoheptadecanoyl-Phosphatidylglycerophosphate phosphohydrolase (rxn10265_c), EC 3.1.3.27
   H2O + Diisoheptadecanoylphosphatidylglycerophosphate -> Phosphate + H+ + Diisoheptadecanoylphosphatidylglycerol  (cytosol)

59. isoheptadecanoyl-cardiolipin synthase (rxn10337_c)
   2 Diisoheptadecanoylphosphatidylglycerol -> Glycerol + Isoheptadecanoylcardiolipin (B. subtilis)  (cytosol)

60. isotetradecanoyl-CDPdiacylglycerol:sn-glycerol-3-phosphate 3-phosphatidyltransferase (rxn10261_c), EC 2.7.8.5
   Glycerol-3-phosphate + CDP-1,2-diisotetradecanoylglycerol <-> CMP + Diisotetradecanoylphosphatidylglycerophosphate  (cytosol)
   Genes: 1194971_._3_._peg_._1080

61. Phosphatidylglycerol synthase (n-C12:0) (rxn09108_c), EC 2.7.8.5
   Glycerol-3-phosphate + CDP-1,2-didodecanoylglycerol <-> CMP + Phosphatidylglycerophosphate didodecanoyl  (cytosol)
   Genes: 1194971_._3_._peg_._1080

62. Phosphatidylglycerol synthase (n-C16:1) (rxn09112_c), EC 2.7.8.5
   Glycerol-3-phosphate + CDP-1,2-dihexadec-9-enoylglycerol <-> CMP + Phosphatidylglycerophosphate dihexadec-9-enoyl  (cytosol)
   Genes: 1194971_._3_._peg_._1080

63. Lysophospholipase L2 (2-acylglycerophosphotidate, n-C18:0) (rxn08822_c), EC 3.1.1.5
   2 H+ + Glycerol-3-phosphate + ocdca -> H2O + 2-octadecanoyl-sn-glycerol 3-phosphate  (cytosol)

64. Phospholipase A1 (phosphatidate, n-C18:0) (periplasm) (rxn09128_c), EC 3.1.1.32
   H+ + ocdca + 2-octadecanoyl-sn-glycerol 3-phosphate -> H2O + 1,2-dioctadecanoyl-sn-glycerol 3-phosphate  (cytosol)

65. CDP-diacylglycerol synthetase (n-C18:0) (rxn08311_c), EC 2.7.7.41
   CTP + 1,2-dioctadecanoyl-sn-glycerol 3-phosphate <-> PPi + H+ + CDP-1,2-dioctadecanoylglycerol  (cytosol)
   Genes: 1194971_._3_._peg_._573

66. diacylglycerol kinase (n-C18:0) (rxn08299_c), EC 2.7.1.107
   ATP + 1,2-Diacyl-sn-glycerol dioctadecanoyl <-> ADP + 1,2-dioctadecanoyl-sn-glycerol 3-phosphate  (cytosol)
   Genes: 1194971_._3_._peg_._847

67. anteisoheptadecanoyl-glycerol-3-phosphate O-acyltransferase (rxn10206_c), EC 2.3.1.15
   Glycerol-3-phosphate + fa12coa -> CoA + 1-anteisoheptadecanoyl-sn-glycerol 3-phosphate  (cytosol)

68. isoheptadecanoyl-glycerol-3-phosphate O-acyltransferase (rxn10205_c), EC 2.3.1.15
   Glycerol-3-phosphate + fa11coa -> CoA + 1-isoheptadecanoyl-sn-glycerol 3-phosphate  (cytosol)

69. isoheptadecanoyl-1-acylglycerol-3-phosphate O-acyltransferase (rxn10214_c), EC 2.3.1.51
   fa11coa + 1-isoheptadecanoyl-sn-glycerol 3-phosphate -> CoA + H+ + 1,2-diisoheptadecanoyl-sn-glycerol 3-phosphate  (cytosol)

70. isoheptadecanoyl-Diacylglycerol kinase (rxn10253_c), EC 2.7.1.107
   ATP + 1,2-Diisoheptadecanoyl-sn-glycerol <-> ADP + 1,2-diisoheptadecanoyl-sn-glycerol 3-phosphate  (cytosol)
   Genes: 1194971_._3_._peg_._847

71. isoheptadecanoyl-phosphatidate cytidylyltransferase (rxn10220_c), EC 2.7.7.41
   CTP + 1,2-diisoheptadecanoyl-sn-glycerol 3-phosphate <-> PPi + H+ + CDP-1,2-diisoheptadecanoylglycerol  (cytosol)
   Genes: 1194971_._3_._peg_._573

72. isoheptadecanoyl-CDPdiacylglycerol-serine O-phosphatidyltransferase (rxn10226_c), EC 2.7.8.8
   L-Serine + CDP-1,2-diisoheptadecanoylglycerol -> CMP + 2 H+ + Diisoheptadecanoylphosphatidylserine  (cytosol)

73. isoheptadecanoyl-phosphatidylserine decarboxylase (rxn10232_c), EC 4.1.1.65
   2 H+ + Diisoheptadecanoylphosphatidylserine -> CO2 + Diisoheptadecanoylphosphatidylethanolamine  (cytosol)

74. anteisoheptadecanoyl-CDPdiacylglycerol-serine O-phosphatidyltransferase (rxn10227_c), EC 2.7.8.8
   L-Serine + CDP-1,2-dianteisoheptadecanoylglycerol -> CMP + 2 H+ + Dianteisoheptadecanoylphosphatidylserine  (cytosol)

75. anteisoheptadecanoyl-phosphatidylserine decarboxylase (rxn10233_c), EC 4.1.1.65
   2 H+ + Dianteisoheptadecanoylphosphatidylserine -> CO2 + Dianteisoheptadecanoylphosphatidylethanolamine  (cytosol)

76. 12-methyl-tetra-decanoyl-ACP:[acyl-carrier-protein] transferase (rxn05451_c), EC 2.3.1.0
   CoA + 2 H+ + 12-methyl-tetra-decanoyl-ACP <-> fa4coa + ACP  (cytosol)
   Genes: 1194971_._3_._peg_._463

77. 12-methyl-tridecanoyl-ACP:[acyl-carrier-protein] transferase (rxn05455_c), EC 2.3.1.0
   CoA + 2 H+ + 12-methyl-tridecanoyl-ACP <-> fa1coa + ACP  (cytosol)
   Genes: 1194971_._3_._peg_._463

78. 15-methyl-hexa-decanoyl-ACP:[acyl-carrier-protein] transferase (rxn05454_c), EC 2.3.1.0
   CoA + 2 H+ + 15-methyl-hexa-decanoyl-ACP <-> fa11coa + ACP  (cytosol)
   Genes: 1194971_._3_._peg_._463

79. 14-methyl-pentadecanoyl-ACP:[acyl-carrier-protein] transferase (rxn05456_c), EC 2.3.1.0
   CoA + 2 H+ + 14-methyl-pentadecanoyl-ACP <-> fa6coa + ACP  (cytosol)
   Genes: 1194971_._3_._peg_._463

80. 3-methylbutanoyl-CoA:[acyl-carrier-protein] transferase (rxn05383_c), EC 2.3.1.0
   Isovaleryl-CoA + ACP <-> CoA + H+ + isovaleryl-ACP  (cytosol)
   Genes: 1194971_._3_._peg_._463

81. 3-methylbutanoyl-ACP:malonyl-[acyl-carrier-protein] C-acyltransferase (decarboxylating) (rxn05384_c), EC 2.3.1.0
   Malonyl-acyl-carrierprotein- + isovaleryl-ACP -> CO2 + ACP + 5-methyl-3-oxo-hexanoyl-ACP  (cytosol)
   Genes: (1194971_._3_._peg_._1195 or 1194971_._3_._peg_._461) and 1194971_._3_._peg_._465

82. 5-methyl-3-oxo-hexanoyl-ACP:NADP+ oxidoreductase (rxn05385_c), EC 1.1.1.0
   NADPH + H+ + 5-methyl-3-oxo-hexanoyl-ACP -> NADP + 5-methyl-3-hydroxy-hexanoyl-ACP  (cytosol)

83. 5-methyl-3-hydroxy-hexanoyl-ACP hydro-lyase (rxn05386_c), EC 4.2.1.0
   5-methyl-3-hydroxy-hexanoyl-ACP -> H2O + 5-methyl-trans-hex-2-enoyl-ACP  (cytosol)

84. 5-methyl-trans-hex-2-enoyl-ACP:NAD+ oxidoreductase (A-specific) (rxn05439_c), EC 1.3.1.0
   NADH + H+ + 5-methyl-trans-hex-2-enoyl-ACP -> NAD + 5-methyl-hexanoyl-ACP  (cytosol)
   Genes: 1194971_._3_._peg_._471

85. 5-methyl-hexanoyl-ACP:malonyl-[acyl-carrier-protein] C-acyltransferase (decarboxylating) (rxn05388_c), EC 2.3.1.0
   Malonyl-acyl-carrierprotein- + 5-methyl-hexanoyl-ACP -> CO2 + ACP + 7-methyl-3-oxo-octanoyl-ACP  (cytosol)
   Genes: (1194971_._3_._peg_._1195 or 1194971_._3_._peg_._461) and 1194971_._3_._peg_._465

86. 7-methyl-3-oxo-octanoyl-ACP:NADP+ oxidoreductase (rxn05389_c), EC 1.1.1.0
   NADPH + H+ + 7-methyl-3-oxo-octanoyl-ACP -> NADP + 7-methyl-3-hydroxy-octanoyl-ACP  (cytosol)

87. 7-methyl-3-hydroxy-octanoyl-ACP hydro-lyase (rxn05390_c), EC 4.2.1.0
   7-methyl-3-hydroxy-octanoyl-ACP -> H2O + 7-methyl-trans-oct-2-enoyl-ACP  (cytosol)

88. 7-methyl-trans-oct-2-enoyl-ACP:NAD+ oxidoreductase (A-specific) (rxn05440_c), EC 1.3.1.0
   NADH + H+ + 7-methyl-trans-oct-2-enoyl-ACP -> NAD + 7-methyl-octanoyl-ACP  (cytosol)
   Genes: 1194971_._3_._peg_._471

89. 7-methyl-octanoyl-ACP:malonyl-[acyl-carrier-protein] C-acyltransferase (decarboxylating) (rxn05392_c), EC 2.3.1.0
   Malonyl-acyl-carrierprotein- + 7-methyl-octanoyl-ACP -> CO2 + ACP + 9-methyl-3-oxo-decanoyl-ACP  (cytosol)
   Genes: (1194971_._3_._peg_._1195 or 1194971_._3_._peg_._461) and 1194971_._3_._peg_._465

90. 9-methyl-3-oxo-decanoyl-ACP:NADP+ oxidoreductase (rxn05393_c), EC 1.1.1.0
   NADPH + H+ + 9-methyl-3-oxo-decanoyl-ACP -> NADP + 9-methyl-3-hydroxy-decanoyl-ACP  (cytosol)

91. 9-methyl-3-hydroxy-decanoyl-ACP hydro-lyase (rxn05394_c), EC 4.2.1.0
   9-methyl-3-hydroxy-decanoyl-ACP -> H2O + 9-methyl-trans-dec-2-enoyl-ACP  (cytosol)

92. 9-methyl-trans-dec-2-enoyl-ACP:NAD+ oxidoreductase (A-specific) (rxn05441_c), EC 1.3.1.0
   NADH + H+ + 9-methyl-trans-dec-2-enoyl-ACP -> NAD + 9-methyl-decanoyl-ACP  (cytosol)
   Genes: 1194971_._3_._peg_._471

93. 9-methyl-decanoyl-ACP:malonyl-[acyl-carrier-protein] C-acyltransferase (decarboxylating) (rxn05396_c), EC 2.3.1.0
   Malonyl-acyl-carrierprotein- + 9-methyl-decanoyl-ACP -> CO2 + ACP + 11-methyl-3-oxo-dodecanoyl-ACP  (cytosol)
   Genes: (1194971_._3_._peg_._1195 or 1194971_._3_._peg_._461) and 1194971_._3_._peg_._465

94. 11-methyl-3-oxo-dodecanoyl-ACP:NADP+ oxidoreductase (rxn05397_c), EC 1.1.1.0
   NADPH + H+ + 11-methyl-3-oxo-dodecanoyl-ACP -> NADP + 11-methyl-3-hydroxy-dodecanoyl-ACP  (cytosol)

95. 11-methyl-3-hydroxy-dodecanoyl-ACP hydro-lyase (rxn05398_c), EC 4.2.1.0
   11-methyl-3-hydroxy-dodecanoyl-ACP -> H2O + 11-methyl-trans-dodec-2-enoyl-ACP  (cytosol)

96. 11-methyl-trans-dodec-2-enoyl-ACP:NAD+ oxidoreductase (A-specific) (rxn05442_c), EC 1.3.1.0
   NADH + H+ + 11-methyl-trans-dodec-2-enoyl-ACP -> NAD + 11-methyl-dodecanoyl-ACP  (cytosol)
   Genes: 1194971_._3_._peg_._471

97. 11-methyl-dodecanoyl-ACP:malonyl-[acyl-carrier-protein] C-acyltransferase (decarboxylating) (rxn05400_c), EC 2.3.1.0
   Malonyl-acyl-carrierprotein- + 11-methyl-dodecanoyl-ACP -> CO2 + ACP + 13-methyl-3-oxo-tetra-decanoyl-ACP  (cytosol)
   Genes: (1194971_._3_._peg_._1195 or 1194971_._3_._peg_._461) and 1194971_._3_._peg_._465

98. 13-methyl-3-oxo-tetra-decanoyl-ACP:NADP+ oxidoreductase (rxn05401_c), EC 1.1.1.0
   NADPH + H+ + 13-methyl-3-oxo-tetra-decanoyl-ACP -> NADP + 13-methyl-3-hydroxy-tetra-decanoyl-ACP  (cytosol)

99. 13-methyl-3-hydroxy-tetra-decanoyl-ACP hydro-lyase (rxn05402_c), EC 4.2.1.0
   13-methyl-3-hydroxy-tetra-decanoyl-ACP -> H2O + 13-methyl-trans-tetra-dec-2-enoyl-ACP  (cytosol)

100. 13-methyl-trans-tetra-dec-2-enoyl-ACP:NAD+ oxidoreductase (A-specific) (rxn05443_c), EC 1.3.1.0
   NADH + H+ + 13-methyl-trans-tetra-dec-2-enoyl-ACP -> NAD + 13-methyl-tetra-decanoyl-ACP  (cytosol)
   Genes: 1194971_._3_._peg_._471

101. 13-methyl-tetra-decanoyl-ACP:malonyl-[acyl-carrier-protein] C-acyltransferase (decarboxylating) (rxn05404_c), EC 2.3.1.0
   Malonyl-acyl-carrierprotein- + 13-methyl-tetra-decanoyl-ACP -> CO2 + ACP + 15-methyl-3-oxo-hexa-decanoyl-ACP  (cytosol)
   Genes: (1194971_._3_._peg_._1195 or 1194971_._3_._peg_._461) and 1194971_._3_._peg_._465

102. 15-methyl-3-oxo-hexa-decanoyl-ACP:NADP+ oxidoreductase (rxn05405_c), EC 1.1.1.0
   NADPH + H+ + 15-methyl-3-oxo-hexa-decanoyl-ACP -> NADP + 15-methyl-3-hydroxy-hexa-decanoyl-ACP  (cytosol)

103. 15-methyl-3-hydroxy-hexa-decanoyl-ACP hydro-lyase (rxn05406_c), EC 4.2.1.0
   15-methyl-3-hydroxy-hexa-decanoyl-ACP -> H2O + 15-methyl-trans-hexa-dec-2-enoyl-ACP  (cytosol)

104. 15-methyl-trans-hexa-dec-2-enoyl-ACP:NAD+ oxidoreductase (A-specific) (rxn05444_c), EC 1.3.1.0
   NADH + H+ + 15-methyl-trans-hexa-dec-2-enoyl-ACP -> NAD + 15-methyl-hexa-decanoyl-ACP  (cytosol)
   Genes: 1194971_._3_._peg_._471

105. 4-methyl-3-oxo-hexanoyl-ACP:NADP+ oxidoreductase (rxn05360_c), EC 1.1.1.0
   NADPH + H+ + 4-methyl-3-oxo-hexanoyl-ACP -> NADP + 4-methyl-3-hydroxy-hexanoyl-ACP  (cytosol)

106. 4-methyl-3-hydroxy-hexanoyl-ACP hydro-lyase (rxn05361_c), EC 4.2.1.0
   4-methyl-3-hydroxy-hexanoyl-ACP -> H2O + 4-methyl-trans-hex-2-enoyl-ACP  (cytosol)

107. 4-methyl-trans-hex-2-enoyl-ACP:NAD+ oxidoreductase (A-specific) (rxn05433_c), EC 1.3.1.0
   NADH + H+ + 4-methyl-trans-hex-2-enoyl-ACP -> NAD + 4-methyl-hexanoyl-ACP  (cytosol)
   Genes: 1194971_._3_._peg_._471

108. 4-methyl-hexanoyl-ACP:malonyl-[acyl-carrier-protein] C-acyltransferase (decarboxylating) (rxn05363_c), EC 2.3.1.0
   Malonyl-acyl-carrierprotein- + 4-methyl-hexanoyl-ACP -> CO2 + ACP + 6-methyl-3-oxo-octanoyl-ACP  (cytosol)
   Genes: (1194971_._3_._peg_._1195 or 1194971_._3_._peg_._461) and 1194971_._3_._peg_._465

109. 6-methyl-3-oxo-octanoyl-ACP:NADP+ oxidoreductase (rxn05364_c), EC 1.1.1.0
   NADPH + H+ + 6-methyl-3-oxo-octanoyl-ACP -> NADP + 6-methyl-3-hydroxy-octanoyl-ACP  (cytosol)

110. 6-methyl-3-hydroxy-octanoyl-ACP hydro-lyase (rxn05365_c), EC 4.2.1.0
   6-methyl-3-hydroxy-octanoyl-ACP -> H2O + 6-methyl-trans-oct-2-enoyl-ACP  (cytosol)

111. 6-methyl-trans-oct-2-enoyl-ACP:NAD+ oxidoreductase (A-specific) (rxn05434_c), EC 1.3.1.0
   NADH + H+ + 6-methyl-trans-oct-2-enoyl-ACP -> NAD + 6-methyl-octanoyl-ACP  (cytosol)
   Genes: 1194971_._3_._peg_._471

112. 6-methyl-octanoyl-ACP:malonyl-[acyl-carrier-protein] C-acyltransferase (decarboxylating) (rxn05367_c), EC 2.3.1.0
   Malonyl-acyl-carrierprotein- + 6-methyl-octanoyl-ACP -> CO2 + ACP + 8-methyl-3-oxo-decanoyl-ACP  (cytosol)
   Genes: (1194971_._3_._peg_._1195 or 1194971_._3_._peg_._461) and 1194971_._3_._peg_._465

113. 8-methyl-3-oxo-decanoyl-ACP:NADP+ oxidoreductase (rxn05368_c), EC 1.1.1.0
   NADPH + H+ + 8-methyl-3-oxo-decanoyl-ACP -> NADP + 8-methyl-3-hydroxy-decanoyl-ACP  (cytosol)

114. 8-methyl-3-hydroxy-decanoyl-ACP hydro-lyase (rxn05369_c), EC 4.2.1.0
   8-methyl-3-hydroxy-decanoyl-ACP -> H2O + 8-methyl-trans-dec-2-enoyl-ACP  (cytosol)

115. 8-methyl-trans-dec-2-enoyl-ACP:NAD+ oxidoreductase (A-specific) (rxn05435_c), EC 1.3.1.0
   NADH + H+ + 8-methyl-trans-dec-2-enoyl-ACP -> NAD + 8-methyl-decanoyl-ACP  (cytosol)
   Genes: 1194971_._3_._peg_._471

116. 8-methyl-decanoyl-ACP:malonyl-[acyl-carrier-protein] C-acyltransferase (decarboxylating) (rxn05371_c), EC 2.3.1.0
   Malonyl-acyl-carrierprotein- + 8-methyl-decanoyl-ACP -> CO2 + ACP + 10-methyl-3-oxo-dodecanoyl-ACP  (cytosol)
   Genes: (1194971_._3_._peg_._1195 or 1194971_._3_._peg_._461) and 1194971_._3_._peg_._465

117. 10-methyl-3-oxo-dodecanoyl-ACP:NADP+ oxidoreductase (rxn05372_c), EC 1.1.1.0
   NADPH + H+ + 10-methyl-3-oxo-dodecanoyl-ACP -> NADP + 10-methyl-3-hydroxy-dodecanoyl-ACP  (cytosol)

118. 10-methyl-3-hydroxy-dodecanoyl-ACP hydro-lyase (rxn05373_c), EC 4.2.1.0
   10-methyl-3-hydroxy-dodecanoyl-ACP -> H2O + 10-methyl-trans-dodec-2-enoyl-ACP  (cytosol)

119. 10-methyl-trans-dodec-2-enoyl-ACP:NAD+ oxidoreductase (A-specific) (rxn05436_c), EC 1.3.1.0
   NADH + H+ + 10-methyl-trans-dodec-2-enoyl-ACP -> NAD + 10-methyl-dodecanoyl-ACP  (cytosol)
   Genes: 1194971_._3_._peg_._471

120. 10-methyl-dodecanoyl-ACP:malonyl-[acyl-carrier-protein] C-acyltransferase (decarboxylating) (rxn05375_c), EC 2.3.1.0
   Malonyl-acyl-carrierprotein- + 10-methyl-dodecanoyl-ACP -> CO2 + ACP + 12-methyl-3-oxo-tetra-decanoyl-ACP  (cytosol)
   Genes: (1194971_._3_._peg_._1195 or 1194971_._3_._peg_._461) and 1194971_._3_._peg_._465

121. 12-methyl-3-oxo-tetra-decanoyl-ACP:NADP+ oxidoreductase (rxn05376_c), EC 1.1.1.0
   NADPH + H+ + 12-methyl-3-oxo-tetra-decanoyl-ACP -> NADP + 12-methyl-3-hydroxy-tetra-decanoyl-ACP  (cytosol)

122. 12-methyl-3-hydroxy-tetra-decanoyl-ACP hydro-lyase (rxn05377_c), EC 4.2.1.0
   12-methyl-3-hydroxy-tetra-decanoyl-ACP -> H2O + 12-methyl-trans-tetra-dec-2-enoyl-ACP  (cytosol)

123. 12-methyl-trans-tetra-dec-2-enoyl-ACP:NAD+ oxidoreductase (A-specific) (rxn05437_c), EC 1.3.1.0
   NADH + H+ + 12-methyl-trans-tetra-dec-2-enoyl-ACP -> NAD + 12-methyl-tetra-decanoyl-ACP  (cytosol)
   Genes: 1194971_._3_._peg_._471

124. 12-methyl-tetra-decanoyl-ACP:malonyl-[acyl-carrier-protein] C-acyltransferase (decarboxylating) (rxn05379_c), EC 2.3.1.0
   Malonyl-acyl-carrierprotein- + 12-methyl-tetra-decanoyl-ACP -> CO2 + ACP + 14-methyl-3-oxo-hexa-decanoyl-ACP  (cytosol)
   Genes: (1194971_._3_._peg_._1195 or 1194971_._3_._peg_._461) and 1194971_._3_._peg_._465

125. 14-methyl-3-oxo-hexa-decanoyl-ACP:NADP+ oxidoreductase (rxn05380_c), EC 1.1.1.0
   NADPH + H+ + 14-methyl-3-oxo-hexa-decanoyl-ACP -> NADP + 14-methyl-3-hydroxy-hexa-decanoyl-ACP  (cytosol)

126. 14-methyl-3-hydroxy-hexa-decanoyl-ACP hydro-lyase (rxn05381_c), EC 4.2.1.0
   14-methyl-3-hydroxy-hexa-decanoyl-ACP -> H2O + 14-methyl-trans-hexa-dec-2-enoyl-ACP  (cytosol)

127. 14-methyl-trans-hexa-dec-2-enoyl-ACP:NAD+ oxidoreductase (A-specific) (rxn05438_c), EC 1.3.1.0
   NADH + H+ + 14-methyl-trans-hexa-dec-2-enoyl-ACP -> NAD + 14-methyl-hexa-decanoyl-ACP  (cytosol)
   Genes: 1194971_._3_._peg_._471

128. DNA replication (rxn13783_c)
   -> DNA replication  (cytosol)
   Genes: (1194971_._3_._peg_._1712 or 1194971_._3_._peg_._836) and 1194971_._3_._peg_._1 and 1194971_._3_._peg_._1161 and 1194971_._3_._peg_._1166 and 1194971_._3_._peg_._1293 and 1194971_._3_._peg_._2 and 1194971_._3_._peg_._5 and 1194971_._3_._peg_._502 and 1194971_._3_._peg_._6 and 1194971_._3_._peg_._620 and 1194971_._3_._peg_._634 and 1194971_._3_._peg_._689 and 1194971_._3_._peg_._729 and 1194971_._3_._peg_._8 and 1194971_._3_._peg_._813 and 1194971_._3_._peg_._819 and 1194971_._3_._peg_._820 and 1194971_._3_._peg_._888 and 1194971_._3_._peg_._889

129. O-Succinylbenzoyl-CoA 1,4-dihydroxy-2-naphthoate-lyase (rxn02898_c), EC 4.1.3.36
   Succinylbenzoyl-CoA <-> CoA + 1-4-Dihydroxy-2-naphthoate  (cytosol)
   Genes: 1194971_._3_._peg_._176

130. ATP:D-ribose-5-phosphate 1-phosphotransferase (rxn00771_c), EC 2.7.1.18
   ATP + H+ + ribose-5-phosphate <-> ADP + Ribose 1,5-bisphosphate  (cytosol)
   Genes: 1194971_._3_._peg_._596

131. rxn03463 (rxn03463_c), EC 2.4.99.8
   CMP-N-acetylneuraminate + GT1a <-> CMP + H+ + GQ1  (cytosol)
   Genes: 1194971_._3_._peg_._542

132. Lactose galactohydrolase (rxn00816_c), EC 3.2.1.108, 3.2.1.23
   H2O + LACT <-> D-Glucose + Galactose  (cytosol)
   Genes: 1194971_._3_._peg_._388 or 1194971_._3_._peg_._388

133. D-glucose aldose-ketose-isomerase (rxn00223_c), EC 5.3.1.5
   D-Glucose <-> D-Fructose  (cytosol)
   Genes: 1194971_._3_._peg_._473

134. ATP:D-fructose 6-phosphotransferase (rxn00547_c), EC 2.7.1.1, 2.7.1.4
   ATP + D-Fructose <-> ADP + H+ + D-fructose-6-phosphate  (cytosol)
   Genes: 1194971_._3_._peg_._1386

135. ITP:D-fructose-6-phosphate 1-phosphotransferase (rxn00557_c), EC 2.7.1.11
   ITP + D-fructose-6-phosphate <-> H+ + IDP + D-fructose-1,6-bisphosphate  (cytosol)
   Genes: 1194971_._3_._peg_._1577 or 1194971_._3_._peg_._523